One subsystem of 76857.9 (emmamglass/PATHGENN), a genome-scale metabolic model of Fusobacterium polymorphum: 25 reactions and 29 genes.
The model file names no subsystems; reactions are grouped by the subsystem or pathway that their identifiers have in BiGG, VMH, KEGG or MetaCyc, so a group may be only a fragment of its pathway.
Identifiers like fhw:RN87_08525 are KEGG genes, often of other species, which seem to stand in for this genome's matching genes.

1. L-Serine hydro-lyase (deaminating), EC 4.3.1.17
   L-Serine <-> Dehydroalanine + H2O  (cytosol)
   Genes: fhw:RN87_08525

2. L-Cystine L-Cysteine-Lyase (Deaminating), EC 4.4.1.1, 4.4.1.8
   L-Cystine + H2O <-> Thiocysteine + NH3 + Pyruvate  (cytosol)
   Genes: fhw:RN87_09120 or fhw:RN87_09085 or fnc:HMPREF0946_00231

3. Homoserine O-Succinyltransferase, EC 2.3.1.46
   Succinyl-CoA + L-Homoserine -> O-Succinyl-L-homoserine + CoA  (cytosol)
   Genes: fhw:RN87_04190 or meye:TL18_05865

4. METBALT-RXN, EC 2.5.1.48, 4.3.1.-
   H2O + O-Succinyl-L-homoserine -> NH3 + Succinate + H+ + 2-Oxobutyrate  (cytosol)
   Genes: fhw:RN87_10765

5. O-Succinylhomoserine (Thiol)-Lyase, EC 2.5.1.48, 4.2.99.9
   L-Cysteine + O-Succinyl-L-homoserine -> Succinate + H+ + (2R)-2-azaniumyl-4-{[(2R)-2-azaniumyl-2-carboxylatoethyl]sulfanyl}butanoate  (cytosol)
   Genes: fhw:RN87_10765

6. Beta-cystathionase, EC 4.4.1.8
   (2R)-2-azaniumyl-4-{[(2R)-2-azaniumyl-2-carboxylatoethyl]sulfanyl}butanoate + H2O -> NH3 + Pyruvate + Homocysteine  (cytosol)
   Genes: fhw:RN87_09120 or fhw:RN87_09085 or fnc:HMPREF0946_00231

7. 5-Methyltetrahydrofolate:L-homocysteine S-methyltransferase, EC 2.1.1.13
   5-Methyltetrahydrofolate + Homocysteine <-> L-Methionine + Tetrahydrofolate  (cytosol)
   Genes: fhw:RN87_11385 or daa:AKL17_2636

8. 2-keto-4-methylthiobutyrate transamination, EC 2.6.1.5, 2.6.1.57
   4-methylthio 2-oxobutyrate + L-Glutamate <-> L-Methionine + 2-Oxoglutarate  (cytosol)
   Genes: fnc:HMPREF0946_00904

9. L-Cysteate:2-oxoglutarate aminotransferase, EC 2.6.1.1
   2-Oxoglutarate + L-Cysteate <-> 3-Sulfopyruvate + L-Glutamate  (cytosol)
   Genes: fhw:RN87_08730

10. 3-Sulfino-L-Alanine:2-Oxoglutarate Aminotransferase, EC 2.6.1.1
   2-Oxoglutarate + 3-Sulfinoalanine <-> 3-Sulfinopyruvate + L-Glutamate  (cytosol)
   Genes: fhw:RN87_08730

11. CGT, EC 2.6.1.1, 2.6.1.3
   Mercaptopyruvate + L-Glutamate <-> L-Cysteine + 2-Oxoglutarate  (cytosol)
   Genes: fhw:RN87_08730

12. L-Cysteine Hydrogen-Sulfide-Lyase (Deaminating; Pyruvate-Forming), EC 4.1.99.1, 4.4.1.1, 4.4.1.28
   H2O + L-Cysteine -> NH3 + Pyruvate + H+ + H2S  (cytosol)
   Genes: fhw:RN87_09120 or fhw:RN87_09085 or fnc:HMPREF0946_00231 or mfe:Mefer_1194

13. O-Acetyl-L-Homoserine:Hydrogen Sulfide S-(3-Amino-3-Carboxypropyl)Transferase, EC 2.5.1.49, 4.2.99.10
   H2S + O-Acetyl-L-homoserine -> Homocysteine + Acetate  (cytosol)
   Genes: fhw:RN87_10880

14. O3-acetyl-L-serine:L-homocysteine S-(2-amino-2-carboxyethyl)transferase, EC 2.5.1.134
   Homocysteine + O-Acetyl-L-serine -> Acetate + H+ + (2R)-2-azaniumyl-4-{[(2R)-2-azaniumyl-2-carboxylatoethyl]sulfanyl}butanoate  (cytosol)

15. Cysteine Synthase, EC 2.5.1.47, 2.5.1.65
   H2S + O-Acetyl-L-serine -> Acetate + L-Cysteine  (cytosol)
   Genes: fhw:RN87_04200 or fus:HMPREF0409_02231 or fhw:RN87_09400

16. O-Acetyl-L-Homoserine Succinate-Lyase (Adding Cysteine), EC 2.5.1.48
   L-Cysteine + O-Acetyl-L-homoserine -> Acetate + H+ + Cystathionine  (cytosol)
   Genes: fhw:RN87_10765

17. L-Methionine methanethiol-lyase (deaminating), EC 4.4.1.11
   H2O + L-Methionine -> MTTL + NH3 + 2-Oxobutyrate  (cytosol)
   Genes: cbi:CLJ_B0032 or fhw:RN87_04690

18. Methionine Adenosyltransferase, EC 2.5.1.6
   H2O + ATP + L-Methionine -> Phosphate + PPi + S-Adenosyl-L-methionine + H+  (cytosol)
   Genes: fhw:RN87_09840

19. DNA (cytosine-5-)-methyltransferase, EC 2.1.1.37
   DNA cytosine + S-Adenosyl-L-methionine <-> DNA 5-methylcytosine + S-Adenosyl-homocysteine + H+  (cytosol)
   Genes: paco:AACT_1065 or ral:Rumal_2514 or echg:FY206_05140 or mbh:MMB_0688 or leo:AMK43_00600

20. S-Adenosyl-L-homocysteine homocysteinylribohydrolase, EC 3.2.2.9
   H2O + S-Adenosyl-homocysteine <-> S-Ribosylhomocysteine + Adenine  (cytosol)
   Genes: fhw:RN87_08020 or fus:HMPREF0409_00604

21. 5'-methylthioadenosine nucleosidase, EC 3.2.2.16, 3.2.2.9
   5-Methylthioadenosine + H2O <-> 5-Methylthio-D-ribose + Adenine  (cytosol)
   Genes: fhw:RN87_08020 or fus:HMPREF0409_00604

22. S-(5-deoxy-D-ribos-5-yl)-L-homocysteine homocysteine-lyase[(4S)-4,5-dihydroxypentan-2,3-dione-forming], EC 4.4.1.21
   S-Ribosylhomocysteine -> N-(3-Oxododecanoyl)homoserine lactone + Homocysteine  (cytosol)
   Genes: fhw:RN87_07645

23. Acetyl-CoA:L-homoserine O-acetyltransferase, EC 2.3.1.31
   Acetyl-CoA + L-Homoserine -> CoA + O-Acetyl-L-homoserine  (cytosol)
   Genes: fhw:RN87_04190 or meye:TL18_05865

24. 3-Mercaptolactate:NAD+ oxidoreductase, EC 1.1.1.27
   3-Mercaptolactate + NAD <-> NADH + H+ + Mercaptopyruvate  (cytosol)
   Genes: fhw:RN87_08600

25. Serine Acetyltransferase, EC 2.3.1.30
   Acetyl-CoA + L-Serine <-> CoA + O-Acetyl-L-serine  (cytosol)
   Genes: fhw:RN87_04195

Genes: fnc:HMPREF0946_00904, cbi:CLJ_B0032, fhw:RN87_04690, fhw:RN87_08730, fhw:RN87_08525, paco:AACT_1065, ral:Rumal_2514, echg:FY206_05140, mbh:MMB_0688, leo:AMK43_00600, fhw:RN87_10880, fhw:RN87_09120, fhw:RN87_09085, fnc:HMPREF0946_00231, mfe:Mefer_1194, fhw:RN87_04190, meye:TL18_05865, fhw:RN87_11385, daa:AKL17_2636, fhw:RN87_10765, fhw:RN87_08020, fus:HMPREF0409_00604, fhw:RN87_07645, fhw:RN87_08600, fhw:RN87_04200, fus:HMPREF0409_02231, fhw:RN87_09400, fhw:RN87_04195, fhw:RN87_09840

Subsystem: Cysteine and methionine metabolism